One subsystem of Gut microbiome atlas model msp_0017, a genome-scale metabolic model of Roseburia intestinalis (metagenomic species pangenome msp_0017): 17 reactions.
The model file names no subsystems; reactions are grouped by the subsystem or pathway that their identifiers have in BiGG, VMH, KEGG or MetaCyc, so a group may be only a fragment of its pathway.

1. alpha-D-Glucose:NADP+ 1-oxidoreductase, EC 1.1.1.21
   NADPH + D-Glucose + H+ → NADP + Sorbitol  (cytosol)

2. D-Glucitol:NAD+ 2-oxidoreductase, EC 1.1.1.14, 1.1.1.15
   NAD + Sorbitol ⇌ NADH + H+ + D-Fructose  (cytosol)

3. Protein-N(pai)-phosphohistidine:sugar N(pai)-phosphotransferase, EC 2.7.1.69
   H+ + D-Fructose + Protein N-pros-phosphohistidine → D-fructose-1-phosphate + Protein histidine  (cytosol)

4. ATP:D-fructose-1-phosphate 6-phosphotransferase, EC 2.7.1.56
   ATP + D-fructose-1-phosphate → ADP + D-fructose-1,6-bisphosphate  (cytosol)

5. D-Fructose 1-phosphate D-glyceraldehyde-3-phosphate-lyase, EC 4.1.2.13
   D-fructose-1-phosphate → Glycerone-phosphate + D-Glyceraldehyde  (cytosol)

6. L-Fuculose-1-phosphate lactaldehyde-lyase, EC 4.1.2.17
   L-Fuculose1-phosphate ⇌ Glycerone-phosphate + L-Lactaldehyde  (cytosol)

7. L-Rhamnulose-1-phosphate lactaldehyde-lyase, EC 4.1.2.19
   L-Rhamnulose 1-phosphate ⇌ Glycerone-phosphate + L-Lactaldehyde  (cytosol)

8. L-Rhamnose ketol-isomerase, EC 5.3.1.14
   L-Rhamnose ⇌ L-Rhamnulose  (cytosol)

9. ATP:L-rhamnulose 1-phosphotransferase, EC 2.7.1.5
   ATP + L-Rhamnulose ⇌ ADP + L-Rhamnulose 1-phosphate  (cytosol)

10. ATP:D-allose 6-phosphotransferase, EC 2.7.1.55
   ATP + D-Allose → ADP + D-Allose 6-phosphate  (cytosol)

11. Protein-N(pai)-phosphohistidine:sugar N(pai)-phosphotransferase, EC 2.7.1.69
   H+ + D-Mannose + Protein N-pros-phosphohistidine → D-mannose-6-phosphate + Protein histidine  (cytosol)

12. D-Mannose 6-phosphate 1,6-phosphomutase, EC 5.4.2.8
   D-mannose-6-phosphate ⇌ D-Mannose1-phosphate  (cytosol)

13. GTP:alpha-D-mannose-1-phosphate guanylyltransferase, EC 2.7.7.13
   GTP + D-Mannose1-phosphate ⇌ PPi + GDP-mannose  (cytosol)

14. GDPmannose 4,6-hydro-lyase, EC 4.2.1.47
   GDP-mannose → H2O + GDP-4-dehydro-D-rhamnose  (cytosol)

15. GDP-6-deoxy-D-mannose:NAD+ 4-oxidoreductase, EC 1.1.1.187, 1.1.1.281
   NADH + H+ + GDP-4-dehydro-D-rhamnose → NAD + GDP-D-rhamnose  (cytosol)

16. GDP-6-deoxy-D-mannose:NADP+ 4-oxidoreductase, EC 1.1.1.187, 1.1.1.281
   NADP + GDP-D-rhamnose ⇌ NADPH + H+ + GDP-4-dehydro-D-rhamnose  (cytosol)

17. GDP-L-fucose:NADP+ 4-oxidoreductase (3,5-epimerizing), EC 1.1.1.271
   NADPH + H+ + GDP-4-dehydro-D-rhamnose → NADP + GDP-L-fucose  (cytosol)

Subsystem: Fructose and mannose metabolism